Generated by homology with MetaCyc database (JunGeng/Microbiota-D3): inosine-5'-phosphate biosynthesis I
Organism: Phocaeicola dorei DSM 17855
4 reactions and 4 genes.

1. inosine monophosphate cyclohydrolase;IMP cyclohydrolase, EC 3.5.4.10
   IMP + H2O ⇌ 5-formamido-1-(5-phospho-D-ribosyl)-imidazole-4-carboxamide  (system)
   Genes: purH [WP_007836449.1] or GKD17_RS02180 [WP_032935422.1]

2. phosphoribosylaminoimidazolecarboxamide formyltransferase;AICAR transformylase;aminoimidazole carboxamide ribonucleotide formyltransferase, EC 2.1.2.3
   5-amino-1-(5-phospho-D-ribosyl)imidazole-4-carboxamide + FORMYL-THF-GLU-N ⇌ 5-formamido-1-(5-phospho-D-ribosyl)-imidazole-4-carboxamide + H4PteGlun  (system)
   Genes: purH [WP_007836449.1] or GKD17_RS02180 [WP_032935422.1]

3. phosphoribosylaminoimidazole-succinocarboxamide synthase;phosphoribosylamidoimidazole-succinocarboxamide synthetase, EC 6.3.2.6
   ATP + L-aspartate + 5-amino-1-(5-phospho-D-ribosyl)imidazole-4-carboxylate → ADP + 5'-phosphoribosyl-4-(N-succinocarboxamide)-5-aminoimidazole + H+ + phosphate  (system)
   Genes: GKD17_RS06680 [WP_007842657.1]

4. adenylosuccinate lyase;SAICAR lyase;5'-phosphoribosyl-4-(N-succinocarboxamide)-5-aminoimidazole lyase, EC 4.3.2.2
   5'-phosphoribosyl-4-(N-succinocarboxamide)-5-aminoimidazole ⇌ 5-amino-1-(5-phospho-D-ribosyl)imidazole-4-carboxamide + fumarate  (system)
   Genes: purB [WP_007831283.1]

Genes: purH, GKD17_RS02180, purB, GKD17_RS06680